# Biosynthesis of cofactors - Papaver somniferum (opium poppy) (part 2 of 2)
KEGG pathway psom01240
Organism: Papaver somniferum (opium poppy) (Eukaryotes > Plants > Eudicots > Poppy family)
Genes are placed on KEGG's reference pathway by orthology. The organism may not use every step.

## C1-unit interconversion, prokaryotes (module M00140, complete in this genome)
1. Tetrahydrofolate => 5,10-Methylenetetrahydrofolate. 5,10-Methylenetetrahydrofolate + Glycine + H2O <=> Tetrahydrofolate + L-Serine (R00945, EC 2.1.2.1). Catalysed by glycine hydroxymethyltransferase: 113271654, 113274042, 113279749, 113279750, 113280554, 113282885, 113283239, 113286604, 113286616, 113290478, 113296660, 113302650, 113310470, 113312581, 113312802, 113312834, 113321755, 113327789, 113328516, 113333776, 113339002, 113349445, 113351391, 113353136, 113356303, 113361126, 113361376, 113362255.
2. 5,10-Methylenetetrahydrofolate <=> 5,10-Methenyltetrahydrofolate. 5,10-Methylenetetrahydrofolate + NADP+ <=> 5,10-Methenyltetrahydrofolate + NADPH (R01220, EC 1.5.1.5). Catalysed by methylenetetrahydrofolate dehydrogenase (NADP+) / methenyltetrahydrofolate cyclohydrolase: 113290658, 113307864, 113318127, 113350244, 113350245.
3. 5,10-Methenyltetrahydrofolate <=> 10-Formyltetrahydrofolate. 5,10-Methenyltetrahydrofolate + H2O <=> 10-Formyltetrahydrofolate + H+ (R01655, EC 3.5.4.9). Catalysed by methylenetetrahydrofolate dehydrogenase (NADP+) / methenyltetrahydrofolate cyclohydrolase: 113290658, 113307864, 113318127, 113350244, 113350245.
4. 10-Formyltetrahydrofolate => Tetrahydrofolate. Tetrahydrofolate + Formate + ATP <=> ADP + Orthophosphate + 10-Formyltetrahydrofolate (R00943, EC 6.3.4.3). Catalysed by formate--tetrahydrofolate ligase: 113309635, 113320451.

## Lipoic acid biosynthesis, plants and bacteria, octanoyl-ACP => dihydrolipoyl-E2/H (module M00881, complete in this genome)
1. Octanoyl-[acp] => [Lipoyl-carrier protein E2]-N6-octanoyl-L-lysine. Octanoyl-[acp] + Lipoyl-carrier protein E2 <=> [Lipoyl-carrier protein E2]-N6-octanoyl-L-lysine + Acyl-carrier protein (R12427, EC 2.3.1.181). Catalysed by lipoyl(octanoyl) transferase: 113288885, 113330550, 113359527, 113359888.
2. [Lipoyl-carrier protein E2]-N6-octanoyl-L-lysine => Enzyme N6-(dihydrolipoyl)lysine. [Lipoyl-carrier protein E2]-N6-octanoyl-L-lysine + [Fe-S] cluster scaffold protein carrying a [4Fe-4S]2+ cluster + 2 S-Adenosyl-L-methionine + 2 Reduced [2Fe-2S] ferredoxin + 8 H+ <=> Enzyme N6-(dihydrolipoyl)lysine + [Fe-S] cluster scaffold protein + 2 Hydrogen sulfide + 4 Fe2+ + 2 L-Methionine + 2 5'-Deoxyadenosine + 2 Oxidized [2Fe-2S] ferredoxin (R12423, EC 2.8.1.8). Catalysed by lipoyl synthase: 113287638, 113297614, 113301815, 113306002.
3. From the substrate of step 1: Octanoyl-[acp] => [Glycine cleavage system H]-N6-octanoyl-L-lysine. Octanoyl-[acp] + Glycine cleavage system H <=> [Glycine cleavage system H]-N6-octanoyl-L-lysine + Acyl-carrier protein (R12428, EC 2.3.1.181). Catalysed by lipoyl(octanoyl) transferase: 113288885, 113330550, 113359527, 113359888; lipoyl(octanoyl) transferase 2: 113284386, 113310224, 113355541.
4. [Glycine cleavage system H]-N6-octanoyl-L-lysine => Dihydrolipoylprotein. [Glycine cleavage system H]-N6-octanoyl-L-lysine + [Fe-S] cluster scaffold protein carrying a [4Fe-4S]2+ cluster + 2 S-Adenosyl-L-methionine + 2 Reduced [2Fe-2S] ferredoxin + 8 H+ <=> Dihydrolipoylprotein + [Fe-S] cluster scaffold protein + 2 Hydrogen sulfide + 4 Fe2+ + 2 L-Methionine + 2 5'-Deoxyadenosine + 2 Oxidized [2Fe-2S] ferredoxin (R12424, EC 2.8.1.8). Catalysed by lipoyl synthase: 113287638, 113297614, 113301815, 113306002.

## Glutathione biosynthesis, glutamate => glutathione (module M00118, complete in this genome)
1. L-Glutamate => gamma-L-Glutamyl-L-cysteine. ATP + L-Glutamate + L-Cysteine <=> ADP + Orthophosphate + gamma-L-Glutamyl-L-cysteine (R00894, EC 6.3.2.2). Catalysed by glutamate---cysteine ligase: 113283164, 113296928.
2. gamma-L-Glutamyl-L-cysteine => Glutathione. ATP + gamma-L-Glutamyl-L-cysteine + Glycine <=> ADP + Orthophosphate + Glutathione (R00497, EC 6.3.2.3). Catalysed by glutathione synthase: 113315065, 113350147.

## Plastoquinone biosynthesis, homogentisate + solanesyl-PP => plastoquinol (module M00933, complete in this genome)
1. Homogentisate + all-trans-Nonaprenyl diphosphate => 2-Methyl-6-solanyl-1,4-benzoquinol. Homogentisate + all-trans-Nonaprenyl diphosphate <=> 2-Methyl-6-solanyl-1,4-benzoquinol + Diphosphate + CO2 (R08782, EC 2.5.1.117). Catalysed by homogentisate solanesyltransferase: 113309639.
2. 2-Methyl-6-solanyl-1,4-benzoquinol => Plastoquinol-9. S-Adenosyl-L-methionine + 2-Methyl-6-solanyl-1,4-benzoquinol <=> S-Adenosyl-L-homocysteine + Plastoquinol-9 (R10709, EC 2.1.1.295). Catalysed by MPBQ/MSBQ methyltransferase: 113318712, 113342468, 113347188, 113350010.

## Pimeloyl-ACP biosynthesis, BioC-BioH pathway, malonyl-ACP => pimeloyl-ACP (module M00572, partly present)
1. Malonyl-[acyl-carrier protein] => Malonyl-[acp] methyl ester. Reaction R09543. No gene is listed for this step.
2. Malonyl-[acp] methyl ester => 3-Ketoglutaryl-[acp] methyl ester. Malonyl-[acp] methyl ester + Malonyl-[acyl-carrier protein] <=> 3-Ketoglutaryl-[acp] methyl ester + CO2 + Acyl-carrier protein (R10115, EC 2.3.1.179). Catalysed by 3-oxoacyl-[acyl-carrier-protein] synthase II: 113287429, 113295627, 113320788, 113324825, 113325069, 113326784, 113328148, 113335741, 113336914, 113337164, 113340345, 113344319, 113348511.
3. 3-Ketoglutaryl-[acp] methyl ester => 3-Hydroxyglutaryl-[acp] methyl ester. 3-Ketoglutaryl-[acp] methyl ester + NADPH + H+ <=> 3-Hydroxyglutaryl-[acp] methyl ester + NADP+ (R10116, EC 1.1.1.100). Catalysed by 3-oxoacyl-[acyl-carrier protein] reductase: 113282968, 113292813, 113298180, 113302755.
4. 3-Hydroxyglutaryl-[acp] methyl ester => Enoylglutaryl-[acp] methyl ester. 3-Hydroxyglutaryl-[acp] methyl ester <=> Enoylglutaryl-[acp] methyl ester + H2O (R10117, EC 4.2.1.59). Catalysed by 3-hydroxyacyl-[acyl-carrier-protein] dehydratase: 113286894, 113297834, 113301963, 113325812.
5. Enoylglutaryl-[acp] methyl ester => Glutaryl-[acp] methyl ester. Enoylglutaryl-[acp] methyl ester + NADPH + H+ <=> Glutaryl-[acp] methyl ester + NADP+ (R10118, EC 1.3.1.10). Catalysed by enoyl-[acyl-carrier protein] reductase I: 113276929, 113283183, 113296950, 113325077, 113344434.
6. Glutaryl-[acp] methyl ester => 3-Ketopimeloyl-[acp] methyl ester. Glutaryl-[acp] methyl ester + Malonyl-[acyl-carrier protein] <=> 3-Ketopimeloyl-[acp] methyl ester + CO2 + Acyl-carrier protein (R10119, EC 2.3.1.179). Catalysed by 3-oxoacyl-[acyl-carrier-protein] synthase II: 113287429, 113295627, 113320788, 113324825, 113325069, 113326784, 113328148, 113335741, 113336914, 113337164, 113340345, 113344319, 113348511.
7. 3-Ketopimeloyl-[acp] methyl ester => 3-Hydroxypimeloyl-[acp] methyl ester. 3-Ketopimeloyl-[acp] methyl ester + NADPH + H+ <=> 3-Hydroxypimeloyl-[acp] methyl ester + NADP+ (R10120, EC 1.1.1.100). Catalysed by 3-oxoacyl-[acyl-carrier protein] reductase: 113282968, 113292813, 113298180, 113302755.
8. 3-Hydroxypimeloyl-[acp] methyl ester => Enoylpimeloyl-[acp] methyl ester. 3-Hydroxypimeloyl-[acp] methyl ester <=> Enoylpimeloyl-[acp] methyl ester + H2O (R10121, EC 4.2.1.59). Catalysed by 3-hydroxyacyl-[acyl-carrier-protein] dehydratase: 113286894, 113297834, 113301963, 113325812.
9. Enoylpimeloyl-[acp] methyl ester => Pimeloyl-[acyl-carrier protein] methyl ester. Enoylpimeloyl-[acp] methyl ester + NADPH + H+ <=> Pimeloyl-[acyl-carrier protein] methyl ester + NADP+ (R10122, EC 1.3.1.10). Catalysed by enoyl-[acyl-carrier protein] reductase I: 113276929, 113283183, 113296950, 113325077, 113344434.
10. Pimeloyl-[acyl-carrier protein] methyl ester => Pimeloyl-[acyl-carrier protein]. Reaction R09725. No gene is listed for this step.

## Heme biosynthesis, bacteria, glutamyl-tRNA => coproporphyrin III => heme (module M00926, partly present)
1. L-Glutamyl-tRNA(Glu) => (S)-4-Amino-5-oxopentanoate. Reaction R04109 (113313354, 113332996, 113347414), as in step 2 of module M00121.
2. (S)-4-Amino-5-oxopentanoate => 5-Aminolevulinate. Reaction R02272 (113271608, 113281093), as in step 3 of module M00121.
3. 5-Aminolevulinate => Porphobilinogen. Reaction R00036 (113298034, 113302946, 113310933, 113325389), as in step 4 of module M00121.
4. Porphobilinogen => Hydroxymethylbilane. Reaction R00084 (113280224, 113290029), as in step 5 of module M00121.
5. Hydroxymethylbilane => Uroporphyrinogen III. Reaction R03165 (113289472, 113297294, 113297302), as in step 6 of module M00121.
6. Uroporphyrinogen III => Coproporphyrinogen III. Reaction R03197 (113299183, 113310709, 113322501, 113358403), as in step 7 of module M00121.
7. Coproporphyrinogen III => Coproporphyrin III. Coproporphyrinogen III + 3 Oxygen <=> Coproporphyrin III + 3 Hydrogen peroxide (R04178, EC 1.3.3.15). Catalysed by protoporphyrinogen/coproporphyrinogen III oxidase: 113298086, 113333236, 113347067.
8. Coproporphyrin III => Fe-coproporphyrin III. Fe-coproporphyrin III + 2 H+ <=> Coproporphyrin III + Fe2+ (R11329, EC 4.99.1.9). Catalysed by protoporphyrin/coproporphyrin ferrochelatase: 113284340, 113311629, 113347963, 113349397, 113355505.
9. Fe-coproporphyrin III => Heme. Reaction R11522. No gene is listed for this step.

## Siroheme biosynthesis, glutamyl-tRNA => siroheme (module M00846, partly present)
1. L-Glutamyl-tRNA(Glu) => (S)-4-Amino-5-oxopentanoate. Reaction R04109 (113313354, 113332996, 113347414), as in step 2 of module M00121.
2. (S)-4-Amino-5-oxopentanoate => 5-Aminolevulinate. Reaction R02272 (113271608, 113281093), as in step 3 of module M00121.
3. 5-Aminolevulinate => Porphobilinogen. Reaction R00036 (113298034, 113302946, 113310933, 113325389), as in step 4 of module M00121.
4. Porphobilinogen => Hydroxymethylbilane. Reaction R00084 (113280224, 113290029), as in step 5 of module M00121.
5. Hydroxymethylbilane => Uroporphyrinogen III. Reaction R03165 (113289472, 113297294, 113297302), as in step 6 of module M00121.
6. Uroporphyrinogen III => Precorrin 2. 2 S-Adenosyl-L-methionine + Uroporphyrinogen III <=> 2 S-Adenosyl-L-homocysteine + Precorrin 2 (R03194, EC 2.1.1.107). Catalysed by uroporphyrin-III C-methyltransferase: 113287441, 113309163.
7. Precorrin 2 => Sirohydrochlorin. Reaction R03947. No gene is listed for this step.
8. Sirohydrochlorin => Siroheme. Siroheme + 2 H+ <=> Fe2+ + Sirohydrochlorin (R02864, EC 4.99.1.4). Catalysed by sirohydrochlorin ferrochelatase: 113300115, 113317878.

## Ubiquinone biosynthesis, eukaryotes, 4-hydroxybenzoate + polyprenyl-PP => ubiquinone (module M00128, partly present)
1. 4-Hydroxybenzoate + all-trans-Polyprenyl diphosphate => 4-Hydroxy-3-polyprenylbenzoate. all-trans-Polyprenyl diphosphate + 4-Hydroxybenzoate <=> 4-Hydroxy-3-polyprenylbenzoate + Diphosphate (R05000, EC 2.5.1.39). Catalysed by 4-hydroxybenzoate polyprenyltransferase: 113321198, 113359601.
2. 4-Hydroxy-3-polyprenylbenzoate => 3,4-Dihydroxy-5-polyprenylbenzoate. 4-Hydroxy-3-polyprenylbenzoate + 2 Reduced [2Fe-2S] ferredoxin + Oxygen + 2 H+ <=> 3,4-Dihydroxy-5-polyprenylbenzoate + 2 Oxidized [2Fe-2S] ferredoxin + H2O (R08770, EC 1.14.15.45). Catalysed by 4-hydroxy-3-polyprenylbenzoate 5-hydroxylase / 2-methoxy-6-polyprenylphenol 4-hydroxylase: 113283055, 113296811.
3. 3,4-Dihydroxy-5-polyprenylbenzoate => 3-Methoxy-4-hydroxy-5-polyprenylbenzoate. 3,4-Dihydroxy-5-polyprenylbenzoate + S-Adenosyl-L-methionine <=> 3-Methoxy-4-hydroxy-5-polyprenylbenzoate + S-Adenosyl-L-homocysteine (R08771, EC 2.1.1.114). Catalysed by polyprenyldihydroxybenzoate methyltransferase / 3-demethylubiquinol 3-O-methyltransferase: 113287462, 113309652.
4. 3-Methoxy-4-hydroxy-5-polyprenylbenzoate => 2-Polyprenyl-6-methoxyphenol. 3-Methoxy-4-hydroxy-5-polyprenylbenzoate <=> 2-Polyprenyl-6-methoxyphenol + CO2 (R08772, EC 4.1.1.130). Catalysed by 4-hydroxy-3-methoxy-5-polyprenylbenzoate decarboxylase: 113276028, 113281575, 113317125.
5. 2-Polyprenyl-6-methoxyphenol => 2-Methoxy-6-all-trans-polyprenyl-1,4-benzoquinol. 2-Polyprenyl-6-methoxyphenol + 2 Reduced [2Fe-2S] ferredoxin + Oxygen + 2 H+ <=> 2-Methoxy-6-all-trans-polyprenyl-1,4-benzoquinol + 2 Oxidized [2Fe-2S] ferredoxin + H2O (R13426, EC 1.14.15.46). Catalysed by 4-hydroxy-3-polyprenylbenzoate 5-hydroxylase / 2-methoxy-6-polyprenylphenol 4-hydroxylase: 113283055, 113296811.
6. 2-Methoxy-6-all-trans-polyprenyl-1,4-benzoquinol => 5-Methoxy-2-methyl-3-(all-trans-polyprenyl)benzene-1,4-diol. S-Adenosyl-L-methionine + 2-Methoxy-6-all-trans-polyprenyl-1,4-benzoquinol <=> S-Adenosyl-L-homocysteine + 5-Methoxy-2-methyl-3-(all-trans-polyprenyl)benzene-1,4-diol (R09737, EC 2.1.1.201). Catalysed by 2-methoxy-6-polyprenyl-1,4-benzoquinol methylase: 113283031, 113287066.
7. 5-Methoxy-2-methyl-3-(all-trans-polyprenyl)benzene-1,4-diol => 2-Polyprenyl-3-methyl-6-methoxy-1,4-benzoquinone. Reaction R13456. No gene is listed for this step.
8. 2-Polyprenyl-3-methyl-6-methoxy-1,4-benzoquinone => 2-Polyprenyl-3-methyl-5-hydroxy-6-methoxy-1,4-benzoquinone. Reaction R13408. No gene is listed for this step.
9. 2-Polyprenyl-3-methyl-5-hydroxy-6-methoxy-1,4-benzoquinone => Ubiquinone. 2-Polyprenyl-3-methyl-5-hydroxy-6-methoxy-1,4-benzoquinone + S-Adenosyl-L-methionine <=> Ubiquinone + S-Adenosyl-L-homocysteine (R08781, EC 2.1.1.64). Catalysed by polyprenyldihydroxybenzoate methyltransferase / 3-demethylubiquinol 3-O-methyltransferase: 113287462, 113309652.

## Ascorbate biosynthesis, animals, glucose-1P => ascorbate (module M00129, partly present)
1. D-Glucose 1-phosphate => UDP-glucose. UTP + D-Glucose 1-phosphate <=> Diphosphate + UDP-glucose (R00289, EC 2.7.7.9). Catalysed by UTP--glucose-1-phosphate uridylyltransferase: 113298328, 113303175.
2. UDP-glucose => UDP-glucuronate. UDP-glucose + H2O + 2 NAD+ <=> UDP-glucuronate + 2 NADH + 2 H+ (R00286, EC 1.1.1.22). Catalysed by UDPglucose 6-dehydrogenase: 113275836, 113280215, 113281781, 113290028, 113300198, 113343078.
3. UDP-glucuronate => beta-D-Glucuronoside. Reaction R01383. No gene is listed for this step.
4. beta-D-Glucuronoside => D-Glucuronate. Reaction R01478. No gene is listed for this step.
5. D-Glucuronate => L-Gulonate. L-Gulonate + NADP+ <=> D-Glucuronate + NADPH + H+ (R01481, EC 1.1.1.2). Catalysed by alcohol dehydrogenase (NADP+): 113298276, 113303246, 113310344, 113310979, 113320822, 113323519.
6. L-Gulonate => L-Gulono-1,4-lactone. Reaction R02933. No gene is listed for this step.
7. L-Gulono-1,4-lactone => Ascorbate. L-Gulono-1,4-lactone + Oxygen <=> L-xylo-Hexulonolactone + Hydrogen peroxide (R03184, EC 1.1.3.8). Catalysed by L-gulonolactone oxidase: 113298738, 113313591, 113327844, 113340946, 113342608, 113348225, 113348226, 113349135, 113352362, 113357463, 113361107. Then: Ascorbate <=> L-xylo-Hexulonolactone (R00647). Non-enzymatic. Alternatively: L-Gulono-1,4-lactone + Oxygen <=> Ascorbate + Hydrogen peroxide (R10053, EC 1.1.3.8). Catalysed by L-gulonolactone oxidase: 113298738, 113313591, 113327844, 113340946, 113342608, 113348225, 113348226, 113349135, 113352362, 113357463, 113361107.

## Pantothenate biosynthesis, valine/L-aspartate => pantothenate (module M00119, partly present)
1. L-Valine <=> 3-Methyl-2-oxobutanoic acid. L-Valine + 2-Oxoglutarate <=> 3-Methyl-2-oxobutanoic acid + L-Glutamate (R01214, EC 2.6.1.42). Catalysed by branched-chain amino acid aminotransferase: 113283407, 113285924, 113286720, 113356601.
2. 3-Methyl-2-oxobutanoic acid => 2-Dehydropantoate. 5,10-Methylenetetrahydrofolate + 3-Methyl-2-oxobutanoic acid + H2O <=> Tetrahydrofolate + 2-Dehydropantoate (R01226, EC 2.1.2.11). Catalysed by 3-methyl-2-oxobutanoate hydroxymethyltransferase: 113299226, 113358384.
3. 2-Dehydropantoate => (R)-Pantoate. Reaction R02472. No gene is listed for this step.
4. New starting compound: L-Aspartate => beta-Alanine. Reaction R00489. No gene is listed for this step.
5. (R)-Pantoate + beta-Alanine => Pantothenate. ATP + (R)-Pantoate + beta-Alanine <=> AMP + Diphosphate + Pantothenate (R02473, EC 6.3.2.1). Catalysed by pantoate--beta-alanine ligase: 113275922, 113281696.

## Further reactions
* 2-Oxo-3-hydroxy-4-phosphobutanoate <=> O-Phospho-4-hydroxy-L-threonine. O-Phospho-4-hydroxy-L-threonine + 2-Oxoglutarate <=> 2-Oxo-3-hydroxy-4-phosphobutanoate + L-Glutamate (R05085, EC 2.6.1.52). Catalysed by phosphoserine aminotransferase: 113298868, 113313445.
* Pyridoxine phosphate => Pyridoxal phosphate. Pyridoxine phosphate + Oxygen <=> Hydrogen peroxide + Pyridoxal phosphate (R00278, EC 1.4.3.5). Catalysed by pyridoxamine 5'-phosphate oxidase: 113299050, 113358408.
* L-Glutamine => Carbamoyl phosphate. 2 ATP + L-Glutamine + HCO3- + H2O <=> 2 ADP + Orthophosphate + L-Glutamate + Carbamoyl phosphate (R00575, EC 6.3.5.5). Catalysed by carbamoyl-phosphate synthase large subunit: 113304378; carbamoyl-phosphate synthase small subunit: 113284020, 113299348, 113315818, 113358614.
* Carbamoyl phosphate => N-Carbamoyl-L-aspartate. Carbamoyl phosphate + L-Aspartate <=> Orthophosphate + N-Carbamoyl-L-aspartate (R01397, EC 2.1.3.2). Catalysed by aspartate carbamoyltransferase catalytic subunit: 113282852, 113296622.
* N-Carbamoyl-L-aspartate => (S)-Dihydroorotate. (S)-Dihydroorotate + H2O <=> N-Carbamoyl-L-aspartate (R01993, EC 3.5.2.3). Catalysed by dihydroorotase: 113275118, 113306846.
* (S)-Dihydroorotate => Orotate. (S)-Dihydroorotate + Quinone <=> Orotate + Hydroquinone (R01868, EC 1.3.5.2). Catalysed by dihydroorotate dehydrogenase: 113299591, 113303368, 113306916, 113309557, 113311096.
* Orotate + 5-Phospho-alpha-D-ribose 1-diphosphate => Orotidine 5'-phosphate. Orotidine 5'-phosphate + Diphosphate <=> Orotate + 5-Phospho-alpha-D-ribose 1-diphosphate (R01870, EC 2.4.2.10). Catalysed by uridine monophosphate synthetase: 113310433, 113321348.
* Orotidine 5'-phosphate => UMP. Orotidine 5'-phosphate <=> UMP + CO2 (R00965, EC 4.1.1.23). Catalysed by uridine monophosphate synthetase: 113310433, 113321348.
* 3-Aminopropanal => beta-Alanine. 3-Aminopropanal + NAD+ + H2O <=> beta-Alanine + NADH + H+ (R00904, EC 1.2.1.3). Catalysed by aldehyde dehydrogenase (NAD+): 113276422, 113282497, 113289286, 113297914, 113313787, 113314097, 113315326, 113320634, 113328381, 113333532, 113334861, 113335531, 113340968, 113346343, 113355794, 113356410, 113358122.
* 8-Amino-7-(carboxyamino)nonanoate => Dethiobiotin. 8-Amino-7-(carboxyamino)nonanoate + ATP <=> Dethiobiotin + ADP + Orthophosphate (R12934, EC 6.3.3.3). Catalysed by bifunctional dethiobiotin synthetase / spermidine---8-amino-7-oxononanoate transaminase: 113297725, 113301475.
* D-Ribose 5-phosphate + D-Glyceraldehyde 3-phosphate + L-Glutamine => Pyridoxal phosphate. D-Ribose 5-phosphate + D-Glyceraldehyde 3-phosphate + L-Glutamine <=> Pyridoxal phosphate + L-Glutamate + 3 H2O + Orthophosphate (R10089, EC 4.3.3.6). Catalysed by pyridoxal 5'-phosphate synthase pdxS subunit: 113299841, 113303772, 113308323, 113338728; pyridoxal 5'-phosphate synthase pdxT subunit: 113307730, 113322898.
* Chorismate => 4-Amino-4-deoxychorismate. Chorismate + L-Glutamine <=> 4-Amino-4-deoxychorismate + L-Glutamate (R01716, EC 2.6.1.85). Catalysed by para-aminobenzoate synthetase: 113298898, 113358717.
* 4-Amino-4-deoxychorismate => 4-Aminobenzoate. 4-Amino-4-deoxychorismate <=> 4-Aminobenzoate + Pyruvate (R05553, EC 4.1.3.38). Catalysed by 4-amino-4-deoxychorismate lyase: 113274137, 113348269, 113348795.
* Phylloquinone => Phylloquinol. Phylloquinone + NADH + H+ <=> Phylloquinol + NAD+ (R03816, EC 1.6.5.2). Catalysed by NAD(P)H dehydrogenase (quinone): 113287793, 113305330, 113309791, 113330546, 113337231, 113353224, 113357075, 113357533.
* Heme => Heme O. Heme + H2O + trans,trans-Farnesyl diphosphate <=> Heme O + Diphosphate (R07411, EC 2.5.1.141). Catalysed by heme o synthase: 113334691, 113336923, 113357349.
* Heme O => Heme A. Heme O + H2O + 2 Acceptor <=> Heme A + 2 Reduced acceptor (R07412, EC 1.17.99.9). Catalysed by heme a synthase: 113279848, 113286392, 113296623.
* GTP => 7,8-Dihydroneopterin 3'-triphosphate. GTP + H2O <=> 7,8-Dihydroneopterin 3'-triphosphate + Formate (R00424, EC 3.5.4.16). Catalysed by GTP cyclohydrolase IA: 113282916, 113296685, 113354500.
* 4-Methyl-5-(2-phosphooxyethyl)thiazole + 4-Amino-5-hydroxymethyl-2-methylpyrimidine diphosphate => Thiamin monophosphate. 4-Amino-5-hydroxymethyl-2-methylpyrimidine diphosphate + 4-Methyl-5-(2-phosphooxyethyl)thiazole <=> Diphosphate + Thiamin monophosphate (R03223, EC 2.5.1.3). Catalysed by hydroxymethylpyrimidine kinase / phosphomethylpyrimidine kinase / thiamine-phosphate diphosphorylase: 113283385, 113356580.
* Menaquinone => Menaquinol. Menaquinone + H+ + NADH <=> Menaquinol + NAD+ (R02964, EC 1.6.5.2). Catalysed by NAD(P)H dehydrogenase (quinone): 113287793, 113305330, 113309791, 113330546, 113337231, 113353224, 113357075, 113357533.
* NAD+ => NADP+. ATP + NAD+ <=> ADP + NADP+ (R00104, EC 2.7.1.23). Catalysed by NAD+ kinase: 113287469, 113309489, 113309706, 113322403, 113346309, 113356426.
* Dihydrofolate <=> Folate. Dihydrofolate + NAD+ <=> Folate + NADH + H+ (R02235, EC 1.5.1.3). Catalysed by dihydrofolate reductase / thymidylate synthase: 113285996, 113307581, 113323259.
* Folate => Tetrahydrofolate. Tetrahydrofolate + 2 NAD+ <=> Folate + 2 NADH + 2 H+ (R00937, EC 1.5.1.3). Catalysed by dihydrofolate reductase / thymidylate synthase: 113285996, 113307581, 113323259.
* Tetrahydrofolate <=> THF-L-glutamate. ATP + Tetrahydrofolate + L-Glutamate <=> ADP + Orthophosphate + THF-L-glutamate (R00942, EC 6.3.2.17). Catalysed by folylpolyglutamate synthase: 113288223, 113310246, 113310734, 113321878, 113322666, 113332968.
* Folate => Tetrahydrofolate. Tetrahydrofolate + 2 NADP+ <=> Folate + 2 NADPH + 2 H+ (R00940, EC 1.5.1.3). Catalysed by dihydrofolate reductase / thymidylate synthase: 113285996, 113307581, 113323259.
* Dihydrofolate <=> Folate. Dihydrofolate + NADP+ <=> Folate + NADPH + H+ (R02236, EC 1.5.1.3). Catalysed by dihydrofolate reductase / thymidylate synthase: 113285996, 113307581, 113323259.
* UDP-glucuronate <=> UDP-D-galacturonate (R01385, EC 5.1.3.6). Catalysed by UDP-glucuronate 4-epimerase: 113275212, 113282912, 113296678, 113304905, 113318778, 113331949, 113347496, 113349944.
* D-Galacturonate => L-Galactonate. L-Galactonate + NADP+ <=> D-Galacturonate + NADPH + H+ (R07676, EC 1.1.1.365). Catalysed by D-galacturonate reductase: 113293294, 113360647.
* 4-Amino-5-hydroxymethyl-2-methylpyrimidine => 4-Amino-2-methyl-5-(phosphooxymethyl)pyrimidine. ATP + 4-Amino-5-hydroxymethyl-2-methylpyrimidine <=> ADP + 4-Amino-2-methyl-5-(phosphooxymethyl)pyrimidine (R03471, EC 2.7.1.49). Catalysed by hydroxymethylpyrimidine kinase / phosphomethylpyrimidine kinase / thiamine-phosphate diphosphorylase: 113283385, 113356580.
* 5-(2-Hydroxyethyl)-4-methylthiazole => 4-Methyl-5-(2-phosphooxyethyl)thiazole. ATP + 5-(2-Hydroxyethyl)-4-methylthiazole <=> ADP + 4-Methyl-5-(2-phosphooxyethyl)thiazole (R04448, EC 2.7.1.50). Catalysed by hydroxyethylthiazole kinase: 113283061, 113296816.
* Enzyme N6-(dihydrolipoyl)lysine <=> Enzyme N6-(lipoyl)lysine. Enzyme N6-(dihydrolipoyl)lysine + NAD+ <=> Enzyme N6-(lipoyl)lysine + NADH + H+ (R07618, EC 1.8.1.4). Catalysed by dihydrolipoyl dehydrogenase: 113333129, 113334818, 113347002, 113358155.
* Pyridoxal <=> Pyridoxal phosphate. Pyridoxal phosphate + H2O <=> Pyridoxal + Orthophosphate (R00173, EC 3.1.3.74). Catalysed by pyridoxal phosphate phosphatase PHOSPHO2: 113348001, 113349368, 113349369.
* Pyridoxal <=> Pyridoxal phosphate. ATP + Pyridoxal <=> ADP + Pyridoxal phosphate (R00174, EC 2.7.1.35). Catalysed by pyridoxine kinase: 113275459, 113282152.
* L-Methionine => S-Adenosyl-L-methionine. Orthophosphate + Diphosphate + S-Adenosyl-L-methionine <=> ATP + L-Methionine + H2O (R00177, EC 2.5.1.6). Catalysed by S-adenosylmethionine synthetase: 113298671, 113304689, 113307622, 113309574, 113319259, 113333296, 113334825, 113338826, 113343384, 113346988.
* Nicotinamide => Nicotinate. Nicotinamide + H2O <=> Nicotinate + Ammonia (R01268, EC 3.5.1.19). Catalysed by nicotinamidase: 113289401, 113294129.
* Nicotinate => Nicotinate D-ribonucleotide. Nicotinate D-ribonucleotide + Diphosphate + ADP + Orthophosphate <=> Nicotinate + 5-Phospho-alpha-D-ribose 1-diphosphate + ATP + H2O + H+ (R01724, EC 6.3.4.21). Catalysed by nicotinate phosphoribosyltransferase: 113289534, 113297985.
* Pyridoxine <=> Pyridoxine phosphate. ATP + Pyridoxine <=> ADP + Pyridoxine phosphate (R01909, EC 2.7.1.35). Catalysed by pyridoxine kinase: 113275459, 113282152.
* Pyridoxine <=> Pyridoxine phosphate. Pyridoxine + Orthophosphate <=> Pyridoxine phosphate + H2O (R01911, EC 3.1.3.74). Catalysed by pyridoxal phosphate phosphatase PHOSPHO2: 113348001, 113349368, 113349369.
* 3-(4-Hydroxyphenyl)pyruvate => Homogentisate. 3-(4-Hydroxyphenyl)pyruvate + Oxygen <=> Homogentisate + CO2 (R02521, EC 1.13.11.27). Catalysed by 4-hydroxyphenylpyruvate dioxygenase: 113312924, 113323802, 113335184, 113349425, 113349428, 113352204, 113359607.
* L-Cysteine => [Enzyme]-S-sulfanylcysteine. [Enzyme]-cysteine + L-Cysteine <=> [Enzyme]-S-sulfanylcysteine + L-Alanine (R07460, EC 2.8.1.7). Catalysed by cysteine desulfurase: 113297840, 113301251, 113346767, 113356966.
* Retinol <=> Retinal. Retinol + NADP+ <=> Retinal + NADPH + H+ (R08379, EC 1.1.1.300). Catalysed by retinol dehydrogenase 12: 113313178.
* THF-polyglutamate <=> THF-polyglutamate. ATP + THF-polyglutamate(n) + L-Glutamate <=> ADP + Orthophosphate + THF-polyglutamate(n+1) (R04241, EC 6.3.2.17). Catalysed by folylpolyglutamate synthase: 113288223, 113310246, 113310734, 113321878, 113322666, 113332968.
* THF-polyglutamate => Tetrahydrofolate. THF-polyglutamate + (n-1) H2O <=> Tetrahydrofolate + (n-1) L-Glutamate (R04242, EC 3.4.19.9). Catalysed by gamma-glutamyl hydrolase: 113302144, 113328845, 113342758, 113352792, 113356356.

## Modules complete in this genome
* Tocopherol/tocotorienol biosynthesis, homogentisate + phytyl/geranylgeranyl-PP => tocopherol/tocotorienol (M00112)
* Riboflavin biosynthesis, plants and bacteria, GTP => riboflavin/FMN/FAD (M00125)
* Tetrahydrofolate biosynthesis, GTP => THF (M00126)
* Adenine ribonucleotide biosynthesis, IMP => ADP,ATP (M00049)
* Pyrimidine ribonucleotide biosynthesis, UMP => UDP/UTP,CDP/CTP (M00052)
* C1-unit interconversion, prokaryotes (M00140)
* Ascorbate biosynthesis, plants, fructose-6P => ascorbate (M00114)
* NAD biosynthesis, aspartate => quinolinate => NAD (M00115)
* Glutathione biosynthesis, glutamate => glutathione (M00118)
* Coenzyme A biosynthesis, pantothenate => CoA (M00120)
* Heme biosynthesis, plants and bacteria, glutamate => heme (M00121)
* Biotin biosynthesis, pimeloyl-ACP/CoA => biotin (M00123)
* Lipoic acid biosynthesis, plants and bacteria, octanoyl-ACP => dihydrolipoyl-E2/H (M00881)
* Lipoic acid biosynthesis, eukaryotes, octanoyl-ACP => dihydrolipoyl-H (M00882)
* Molybdenum cofactor biosynthesis, GTP => molybdenum cofactor (M00880)
* Phylloquinone biosynthesis, chorismate (+ phytyl-PP) => phylloquinol (M00932)
* Plastoquinone biosynthesis, homogentisate + solanesyl-PP => plastoquinol (M00933)
* Pyridoxal phosphate biosynthesis, R5P + glyceraldehyde-3P + glutamine => pyridoxal-P (M00916)
* Thiamine biosynthesis, plants, AIR (+ NAD+) => TMP/thiamine/TPP (M00897)
